Pentose phosphate pathway in Propionibacterium avidum 44067
Subsystem of Path2Models BMID000000142322, a genome-scale metabolic model of Propionibacterium avidum 44067. It holds 21 reactions and 23 genes.
The model assigns no subsystems; reactions are grouped by the KEGG pathway of their KEGG reaction, so a group may be only a fragment of its pathway. Arrows are two-way because the pipeline did not curate directions.

1. D-fructose-1,6-bisphosphate D-glyceraldehyde-3-phosphate-lyase (glycerone-phosphate-forming), EC 4.1.2.13
   D-fructofuranose 1,6-bisphosphate(4-) <=> D-glyceraldehyde 3-phosphate + glycerone phosphate  (intracellular)
   Genes: PALO_RS00865 or fbaA
   KEGG R01068, R01070

2. 2-dehydro-3-deoxy-D-gluconate-6-phosphate D-glyceraldehyde-3-phosphate-lyase, EC 4.1.2.-, 4.1.2.14
   pyruvate + D-glyceraldehyde 3-phosphate <=> 2-dehydro-3-deoxy-6-phosphonato-D-gluconate(3-)  (intracellular)
   Genes: PALO_RS00415
   KEGG R05605

3. ATP:2-dehydro-3-deoxy-D-gluconate 6-phosphotransferase, EC 2.7.1.45
   H(+) + 2-dehydro-3-deoxy-6-phosphonato-D-gluconate(3-) + ADP <=> ATP + 2-dehydro-3-deoxy-D-gluconate  (intracellular)
   Genes: PALO_RS06680 or PALO_RS08760
   KEGG R01541

4. 2-deoxy-D-ribose-5-phosphate acetaldehyde-lyase (D-glyceraldehyde-3-phosphate-forming), EC 4.1.2.4
   D-glyceraldehyde 3-phosphate + acetaldehyde <=> 2-deoxy-D-ribofuranose 5-phosphate(2-)  (intracellular)
   Genes: deoC or deoC
   KEGG R01066

5. R02750, EC 2.7.1.15
   H(+) + 2-deoxy-D-ribofuranose 5-phosphate(2-) + ADP <=> ATP + Deoxyribose  (intracellular)
   Genes: rbsK or PALO_RS10490
   KEGG R02750

6. Sedoheptulose-7-phosphate:D-glyceraldehyde-3-phosphate glycolaldehyde transferase, EC 2.2.1.1
   sedoheptulose 7-phosphate(2-) + D-glyceraldehyde 3-phosphate <=> D-xylulose 5-phosphate(2-) + D-ribose 5-phosphate  (intracellular)
   Genes: tkt
   KEGG R01641

7. ATP:D-ribose-5-phosphate diphosphotransferase, EC 2.7.6.1
   H(+) + AMP + 5-phosphoribosyl diphosphate <=> ATP + D-ribose 5-phosphate  (intracellular)
   Genes: PALO_RS08165
   KEGG R01049

8. ATP:D-ribose 5-phosphotransferase, EC 2.7.1.15
   H(+) + ADP + D-ribose 5-phosphate <=> ATP + beta-D-ribose  (intracellular)
   Genes: rbsK or PALO_RS10490
   KEGG R01051

9. D-ribose-5-phosphate aldose-ketose-isomerase, EC 5.3.1.20, 5.3.1.6
   D-ribulose 5-phosphate(2-) <=> D-ribose 5-phosphate  (intracellular)
   Genes: PALO_RS03080 or PALO_RS10685
   KEGG R01056

10. D-Ribose 1,5-phosphomutase, EC 5.4.2.2, 5.4.2.7
   alpha-D-ribose 1-phosphate(2-) <=> D-ribose 5-phosphate  (intracellular)
   Genes: pgm
   KEGG R01057

11. D-Ribulose-5-phosphate 3-epimerase, EC 5.1.3.1
   D-xylulose 5-phosphate(2-) <=> D-ribulose 5-phosphate(2-)  (intracellular)
   Genes: rpe
   KEGG R01529

12. 6-phospho-D-gluconate:NADP+ 2-oxidoreductase (decarboxylating), EC 1.1.1.-, 1.1.1.44
   CO(2) + D-ribulose 5-phosphate(2-) + NADPH <=> 6-phosphonatooxy-D-gluconate + NADP(+)  (intracellular)
   Genes: gndA
   KEGG R01528

13. 6-Phospho-D-glucono-1,5-lactone lactonohydrolase, EC 3.1.1.31
   H2O + 6-O-phosphono-D-glucono-1,5-lactone <=> H(+) + 6-phosphonatooxy-D-gluconate  (intracellular)
   Genes: pgl
   KEGG R02035

14. ATP:D-Gluconate 6-phosphotransferase, EC 2.7.1.12
   H(+) + 6-phosphonatooxy-D-gluconate + ADP <=> ATP + D-gluconate  (intracellular)
   Genes: PALO_RS07165
   KEGG R01737

15. D-glucose-6-phosphate:NADP+ 1-oxidoreductase, EC 1.1.1.49
   H(+) + 6-O-phosphono-D-glucono-1,5-lactone + NADPH <=> NADP(+) + beta-D-glucose 6-phosphate(2-)  (intracellular)
   Genes: zwf
   KEGG R00835, R02736

16. alpha-D-Glucose 6-phosphate ketol-isomerase, EC 5.1.3.15, 5.3.1.9
   alpha-D-glucose 6-phosphate(2-) <=> beta-D-glucose 6-phosphate(2-)  (intracellular)
   Genes: pgi or PALO_RS00720
   KEGG R02739

17. D-Fructose 6-phosphate:D-glyceraldehyde-3-phosphate glycolaldehyde transferase, EC 2.2.1.1
   D-xylulose 5-phosphate(2-) + D-erythrose 4-phosphate(2-) <=> D-glyceraldehyde 3-phosphate + beta-D-fructofuranose 6-phosphate(2-)  (intracellular)
   Genes: tkt
   KEGG R01067, R01830

18. ATP:D-fructose-6-phosphate 1-phosphotransferase, EC 2.7.1.11
   H(+) + D-fructofuranose 1,6-bisphosphate(4-) + ADP <=> ATP + beta-D-fructofuranose 6-phosphate(2-)  (intracellular)
   Genes: PALO_RS09950 or PALO_RS10190 or PALO_RS10975
   KEGG R00756, R04779

19. alpha-D-Glucose 6-phosphate ketol-isomerase, EC 5.3.1.9
   beta-D-fructofuranose 6-phosphate(2-) <=> alpha-D-glucose 6-phosphate(2-)  (intracellular)
   Genes: pgi
   KEGG R02740

20. D-Fructose-1,6-bisphosphate 1-phosphohydrolase, EC 3.1.3.11
   H2O + D-fructofuranose 1,6-bisphosphate(4-) <=> beta-D-fructofuranose 6-phosphate(2-) + phosphate  (intracellular)
   Genes: PALO_RS09950 or PALO_RS10190 or PALO_RS10975
   KEGG R00762, R04780

21. ADP:D-fructose-6-phosphate 1-phosphotransferase, EC 2.7.1.146
   H(+) + AMP + D-fructofuranose 1,6-bisphosphate(4-) <=> ADP + beta-D-fructofuranose 6-phosphate(2-)  (intracellular)
   Genes: PALO_RS09950 or PALO_RS10190 or PALO_RS10975
   KEGG R05805, R09084

Genes: PALO_RS00865, fbaA, PALO_RS09950, PALO_RS10190, PALO_RS10975, pgi, PALO_RS00720, PALO_RS00415, rbsK, PALO_RS10490, deoC, PALO_RS08165, tkt, PALO_RS03080, PALO_RS10685, rpe, gndA, pgl, zwf, PALO_RS06680, PALO_RS08760, PALO_RS07165, pgm